iMM904 (areias03/tmCOM): Galactose metabolism
Organism: Saccharomyces cerevisiae S288C
13 reactions and 12 genes.

- Melibiose + H2O → D Galactose + D Glucose in the cytosol. a galactosidase melibiose (EC 3.2.1.22), encoded by YBR184W.
- H2O + melibiitol ⇌ D Galactose + D Sorbitol in the cytosol. Melibiitol galactohydrolase (EC 3.2.1.22), encoded by YBR184W.
- Galactosylglycerol + H2O ⇌ D Galactose + Glycerol in the cytosol. Galactosylglycerol galactohydrolase (EC 3.2.1.22), encoded by YBR184W.
- H2O + 1 alpha D Galactosyl myo inositol ⇌ D Galactose + myo Inositol in the cytosol. 1 alpha D Galactosyl myo inositol galactohydrolase (EC 3.2.1.22), encoded by YBR184W.
- Epimelibiose + H2O ⇌ D Galactose + D Mannose in the cytosol. Epimelibiose galactohydrolase (EC 3.2.1.22), encoded by YBR184W.
- D Galactose + ATP → H + alpha D Galactose 1 phosphate + ADP in the cytosol. galactokinase (EC 2.7.1.6), encoded by GAL1 [YBR020W].
- alpha D Galactose 1 phosphate + UDPglucose ⇌ D Glucose 1 phosphate + UDPgalactose in the cytosol. UDPglucose hexose 1 phosphate uridylyltransferase (EC 2.7.7.12), encoded by GAL7 [YBR018C].
- UTP + H + D Glucose 1 phosphate ⇌ Diphosphate + UDPglucose in the cytosol. UTP glucose 1 phosphate uridylyltransferase (EC 2.7.7.9), encoded by YHL012W or UGP1 [YKL035W].
- UDPglucose ⇌ UDPgalactose in the cytosol. UDPglucose 4 epimerase (EC 5.1.3.2), encoded by GAL10 [YBR019C].
- UTP + H + alpha D Galactose 1 phosphate ⇌ Diphosphate + UDPgalactose in the cytosol. galactose 1 phosphate uridylyltransferase (EC 2.7.7.10), encoded by GAL7 [YBR018C].
- Raffinose + H2O → Sucrose + D Galactose in the cytosol. Raffinose galactohydrolase (EC 3.2.1.22), encoded by YBR184W.
- Maltose + H2O → 2 D Glucose in the cytosol. alpha glucosidase (EC 3.2.1.20), encoded by MAL32 [YBR299W] or IMA1 [YGR287C] or MAL12 [YGR292W] or IMA3 [YIL172C] or IMA5 [YJL216C] or IMA4 [YJL221C].
- H2O + D Gal alpha 1 6D Glucose → D Galactose + D Glucose in the cytosol. alpha D glucoside glucohydrase (EC 3.2.1.20, 3.2.1.22), encoded by IMA4 [YJL221C].